One subsystem of Path2Models BMID000000141508, a genome-scale metabolic model of Thermoanaerobacterium thermosaccharolyticum (strain ATCC 7956 / DSM 571 / NCIB 9385 / NCA 3814): 17 reactions and 28 genes.
The model assigns no subsystems; reactions are grouped by the KEGG pathway of their KEGG reaction, so a group may be only a fragment of its pathway. Arrows are two-way because the pipeline did not curate directions.

- D-fructofuranose 1,6-bisphosphate(4-) <-> D-glyceraldehyde 3-phosphate + glycerone phosphate in the intracellular. D-fructose-1,6-bisphosphate D-glyceraldehyde-3-phosphate-lyase (glycerone-phosphate-forming) (EC 4.1.2.13), encoded by TTHE_RS12620.
- H(+) + NADH(2-) + 3-phosphonato-D-glyceroyl phosphate(4-) <-> D-glyceraldehyde 3-phosphate + NAD(+) + phosphate in the intracellular. D-glyceraldehyde-3-phosphate:NAD+ oxidoreductase (phosphorylating) (EC 1.2.1.12, 1.2.1.13, 1.2.1.59), encoded by gap or MetaCyc_GHGH_2081_MONOMER.
- glycerone phosphate <-> D-glyceraldehyde 3-phosphate in the intracellular. D-glyceraldehyde-3-phosphate aldose-ketose-isomerase (EC 5.3.1.1), encoded by tpiA or MetaCyc_GHGH_2079_MONOMER.
- sedoheptulose 7-phosphate(2-) + D-glyceraldehyde 3-phosphate <-> D-xylulose 5-phosphate(2-) + D-ribose 5-phosphate in the intracellular. Sedoheptulose-7-phosphate:D-glyceraldehyde-3-phosphate glycolaldehyde transferase (EC 2.2.1.1), encoded by tkt or TTHE_RS09455 or TTHE_RS09460 or MetaCyc_GHGH_1285_MONOMER or MetaCyc_GHGH_1956_MONOMER or MetaCyc_GHGH_1957_MONOMER.
- D-ribulose 5-phosphate(2-) <-> D-ribose 5-phosphate in the intracellular. D-ribose-5-phosphate aldose-ketose-isomerase (EC 5.3.1.20, 5.3.1.6), encoded by rpiB or rpiB or MetaCyc_GHGH_1953_MONOMER or MetaCyc_GHGH_2538_MONOMER or MetaCyc_GHGH_2604_MONOMER.
- D-xylulose 5-phosphate(2-) <-> D-ribulose 5-phosphate(2-) in the intracellular. D-Ribulose-5-phosphate 3-epimerase (EC 5.1.3.1), encoded by rpe or rpe or rpe or MetaCyc_GHGH_1561_MONOMER or MetaCyc_GHGH_1777_MONOMER or MetaCyc_GHGH_1951_MONOMER or MetaCyc_GHGH_1954_MONOMER.
- D-xylulose 5-phosphate(2-) + D-erythrose 4-phosphate(2-) <-> D-glyceraldehyde 3-phosphate + beta-D-fructofuranose 6-phosphate(2-) in the intracellular. D-Fructose 6-phosphate:D-glyceraldehyde-3-phosphate glycolaldehyde transferase (EC 2.2.1.1), encoded by tkt or TTHE_RS09455 or TTHE_RS09460 or MetaCyc_GHGH_1285_MONOMER or MetaCyc_GHGH_1956_MONOMER or MetaCyc_GHGH_1957_MONOMER.
- H(+) + 3-phosphonato-D-glyceroyl phosphate(4-) + NADPH <-> NADP(+) + D-glyceraldehyde 3-phosphate + phosphate in the intracellular. D-glyceraldehyde-3-phosphate:NADP+ oxidoreductase (phosphorylating) (EC 1.2.1.13, 1.2.1.59), encoded by gap.
- H2O + acetyl phosphate(2-) + D-glyceraldehyde 3-phosphate <-> D-xylulose 5-phosphate(2-) + phosphate in the intracellular. D-Xylulose 5-phosphate D-glyceraldehyde-3-phosphate-lyase (adding phosphate; acetyl-phosphate-forming) (EC 4.1.2.22, 4.1.2.9), no gene assigned.
- H2O + D-fructofuranose 1,6-bisphosphate(4-) <-> beta-D-fructofuranose 6-phosphate(2-) + phosphate in the intracellular. D-Fructose-1,6-bisphosphate 1-phosphohydrolase (EC 3.1.3.11), encoded by pfkA.
- NAD(+) + (S)-malate <-> NADH(2-) + CO(2) + pyruvate in the intracellular. (S)-malate:NAD+ oxidoreductase (decarboxylating) (EC 1.1.1.38, 1.1.1.39, 1.1.1.40, 4.1.1.3), encoded by TTHE_RS01960.
- H(+) + NADH(2-) + oxaloacetate <-> NAD(+) + (S)-malate in the intracellular. (S)-malate:NAD+ oxidoreductase (EC 1.1.1.299, 1.1.1.37, 1.1.1.38), encoded by MetaCyc_GHGH_2486_MONOMER.
- pyruvate + ATP + phosphate <-> H(+) + diphosphate(3-) + AMP + phosphoenolpyruvate in the intracellular. ATP:pyruvate,phosphate phosphotransferase (EC 2.7.9.1), encoded by ppdK or MetaCyc_GHGH_1245_MONOMER.
- pyruvate + L-glutamate <-> 2-oxoglutarate + L-alanine zwitterion in the intracellular. L-Alanine:2-oxoglutarate aminotransferase (EC 2.6.1.2), encoded by TTHE_RS06850.
- oxaloacetate + L-glutamate <-> 2-oxoglutarate + L-aspartate(1-) in the intracellular. L-Aspartate:2-oxoglutarate aminotransferase (EC 2.6.1.1), encoded by TTHE_RS06850.
- D-erythrose 4-phosphate(2-) + glycerone phosphate <-> sedoheptulose 1,7-bisphosphate(4-) in the intracellular. Sedoheptulose 1,7-bisphosphate D-glyceraldehyde-3-phosphate-lyase (EC 4.1.2.-, 4.1.2.13), encoded by TTHE_RS12620.
- 3-phosphonato-D-glyceroyl phosphate(4-) + ADP <-> 3-phospho-D-glycerate + ATP in the intracellular. ATP:3-phospho-D-glycerate 1-phosphotransferase (EC 2.7.2.3), encoded by TTHE_RS10055 or MetaCyc_GHGH_2080_MONOMER.

Subsystem: Carbon fixation in photosynthetic organisms